Cardiolipin Biosynthesis CL(i-13:0/i-24:0/i-22:0/i-18:0) (SMP0060806, PW061756)

Organism: Homo sapiens
Category: Disease

Reactions
1. NADH + Dihydroxyacetone phosphate + Hydrogen Ion => NAD + Glycerol 3-phosphate; enzyme: Glycerol-3-phosphate dehydrogenase [NAD(+)], cytoplasmic (GPD1)
2. Isotridecanoyl-CoA + Glycerol 3-phosphate => Coenzyme A + LPA(i-13:0/0:0); enzyme: Glycerol-3-phosphate acyltransferase 1, mitochondrial (GPAM)
3. Isotetracosanoyl-CoA + LPA(i-13:0/0:0) => Coenzyme A + PA(i-13:0/i-24:0); enzyme: 1-acyl-sn-glycerol-3-phosphate acyltransferase epsilon (AGPAT5)
4. Cytidine triphosphate + PA(i-13:0/i-24:0) => CDP-DG(i-13:0/i-24:0) + Pyrophosphate; enzyme: Phosphatidate cytidylyltransferase 2 (CDS2); EC 2.7.7.41
5. CDP-DG(i-13:0/i-24:0) + Glycerol 3-phosphate => Cytidine monophosphate + PGP(i-13:0/i-24:0); enzyme: CDP-diacylglycerol--glycerol-3-phosphate 3-phosphatidyltransferase, mitochondrial (PGS1); EC 2.7.8.5
6. Water + PGP(i-13:0/i-24:0) => PG(i-13:0/i-24:0) + Phosphate; enzyme: Phosphatidylglycerophosphatase and protein-tyrosine phosphatase 1 (PTPMT1)
7. CDP-DG(i-22:0/i-18:0) + PG(i-13:0/i-24:0) => Cytidine monophosphate + CL(i-13:0/i-24:0/i-22:0/i-18:0); enzyme: Cardiolipin synthase (CRLS1)

Linked pathways
Glycolysis via Dihydroxyacetone phosphate

Proteins
Phosphatidate cytidylyltransferase 2 (CDS2, O95674); Cardiolipin synthase (CRLS1, Q9UJA2); CDP-diacylglycerol--glycerol-3-phosphate 3-phosphatidyltransferase, mitochondrial (PGS1, Q32NB8); Glycerol-3-phosphate acyltransferase 1, mitochondrial (GPAM, Q9HCL2); Glycerol-3-phosphate dehydrogenase [NAD(+)], cytoplasmic (GPD1, P21695); Phosphatidylglycerophosphatase and protein-tyrosine phosphatase 1 (PTPMT1, Q8WUK0); 1-acyl-sn-glycerol-3-phosphate acyltransferase epsilon (AGPAT5, Q9NUQ2)

Metabolites
CDP-DG(i-13:0/i-24:0); CDP-DG(i-22:0/i-18:0); CL(i-13:0/i-24:0/i-22:0/i-18:0); Coenzyme A; Cytidine monophosphate; Cytidine triphosphate; Dihydroxyacetone phosphate; Glycerol 3-phosphate; Hydrogen Ion; Isotetracosanoyl-CoA; Isotridecanoyl-CoA; LPA(i-13:0/0:0); NAD; NADH; PA(i-13:0/i-24:0); PG(i-13:0/i-24:0); PGP(i-13:0/i-24:0); Phosphate; Pyrophosphate; Water

Summary
Cardiolipin (CL) is an important component of the inner mitochondrial membrane where it constitutes about 20% of the total lipid composition. It is essential for the optimal function of numerous enzymes that are involved in mitochondrial energy metabolism. (Wikipedia) Cardiolipin biosynthesis occurs mainly in the mitochondria, but there also exists an alternative synthesis route for CDP-diacylglycerol that takes place in the endoplasmic reticulum. This second route may supplement this pathway. All membrane-localized enzymes are coloured dark green in the image. First, dihydroxyacetone phosphate (or glycerone phosphate) from glycolysis is used by the cytosolic enzyme glycerol-3-phosphate dehydrogenase [NAD(+)] to synthesize sn-glycerol 3-phosphate. Second, the mitochondrial outer membrane enzyme glycerol-3-phosphate acyltransferase esterifies an acyl-group to the sn-1 position of sn-glycerol 3-phosphate to form 1-acyl-sn-glycerol 3-phosphate (lysophosphatidic acid or LPA). Third, the enzyme 1-acyl-sn-glycerol-3-phosphate acyltransferase converts LPA into phosphatidic acid (PA or 1,2-diacyl-sn-glycerol 3-phosphate) by esterifying an acyl-group to the sn-2 position of the glycerol backbone. PA is then transferred to the inner mitochondrial membrane to continue cardiolipin synthesis. Fourth, magnesium-dependent phosphatidate cytidylyltransferase catalyzes the conversion of PA into CDP-diacylglycerol. Fifth, CDP-diacylglycerol--glycerol-3-phosphate 3-phosphatidyltransferase synthesizes phosphatidylglycerophosphate (PGP). Sixth, phosphatidylglycerophosphatase and protein-tyrosine phosphatase dephosphorylates PGP to form phosphatidylglycerol (PG). Last, cardiolipin synthase catalyzes the synthesis of cardiolipin by transferring a phosphatidyl group from a second CDP-diacylglycerol to PG. It requires a divalent metal cation cofactor. Newly synthesized cardiolipins undergo remodeling, a process carried out by the enzyme tafazzin. A mutated tafazzin gene disrupts this post-synthetic remodeling and causes Barth syndrome (BTHS), an X-linked human disease (PMID: 16973164). BTHS patients seem to lack acyl specificity and consequently, many potential cardiolipin species can exist (PMID: 16226238).

References
PMID 16678169, PMID 21173190, PMID 22409430, PMID 18238778, PMID 16460752, PMID 24549054, PMID 7772607, PMID 14702039, PMID 17974005